# Biosynthesis of various plant secondary metabolites - Deinococcus sp. D7000
KEGG pathway deid00999
Organism: Deinococcus sp. D7000 (Prokaryotes > Bacteria > Deinococcota > Deinococcus)
Genes are placed on KEGG's reference pathway by orthology. The organism may not use every step.
Only part of this genome's gene assignments is listed here.
Class: Metabolism > Biosynthesis of other secondary metabolites

Reactions
* L-Methionine => S-Adenosyl-L-methionine. Orthophosphate + Diphosphate + S-Adenosyl-L-methionine <=> ATP + L-Methionine + H2O (R00177, EC 2.5.1.6). Catalysed by S-adenosylmethionine synthetase: HLB42_14455.
* cis-beta-D-Glucosyl-2-hydroxycinnamate => cis-2-Hydroxycinnamate. cis-beta-D-Glucosyl-2-hydroxycinnamate + H2O <=> cis-2-Hydroxycinnamate + D-Glucose (R04998, EC 3.2.1.21). Catalysed by beta-glucosidase: HLB42_08350; beta-glucosidase: HLB42_08340.
